Pathway: RNA polymerase - Bifidobacterium animalis subsp. lactis AD011
KEGG pathway bla03020
Organism: Bifidobacterium animalis subsp. lactis AD011 (Prokaryotes > Bacteria > Actinomycetota > Bifidobacterium)
Derived from the reference map by orthology, which does not show that the pathway is active here.
Class: Genetic Information Processing > Transcription

Genes:
rpoB (BLA_0548): DNA-directed RNA polymerase, beta subunit [K03043; EC 2.7.7.6]
rpoC (BLA_0547): DNA-directed RNA polymerase, beta' subunit [K03046; EC 2.7.7.6]
rpoA (BLA_0387): DNA-directed RNA polymerase, alpha subunit [K03040; EC 2.7.7.6]
rpoZ (BLA_1158): DNA-directed RNA polymerase, omega subunit [K03060; EC 2.7.7.6]
